AAA028G02_SEED_model (joshamilton/Hamilton_acI_2017): Peptidoglycan biosynthesis
Organism: an organism or community that the file does not name
4 reactions and 4 genes.
The model file names no subsystems; reactions are grouped by the subsystem or pathway that their identifiers have in BiGG, VMH, KEGG or MetaCyc, so a group may be only a fragment of its pathway.

1. Undecaprenyl-diphosphate phosphohydrolase (rxn03901_c0), EC 3.6.1.27
   Bactoprenyl diphosphate + H2O => H+ + Phosphate + Undecaprenylphosphate  (cytosol_0)
   Genes: AAA028G02_CDS_1694

2. UDP-N-acetylglucosamine-N-acetylmuramyl-(pentapeptide)pyrophosphoryl-undecaprenol N-acetylglucosamine transferase (rxn03933_c0), EC 2.4.1.227
   MurAc(oyl-L-Ala-D-gamma-Glu-L-Lys-D-Ala-D-Ala)-diphospho- undecaprenol + UDP-N-acetylglucosamine <=> UDP + Undecaprenyl-diphospho-N-acetylmuramoyl-(N-acetylglucosamine)-L-alanyl-gamma-D-glutamyl-L-lysyl-D-alanyl-D-alanine  (cytosol_0)
   Genes: AAA028G02_CDS_2437

3. Undecaprenyl-diphospho-N-acetylmuramoyl-(N-acetylglucosamine)- (rxn03407_c0), EC 6.3.1.2
   ATP + NH3 + Undecaprenyl-diphospho-N-acetylmuramoyl-(N-acetylglucosamine)-L-alanyl-gamma-D-glutamyl-L-lysyl-D-alanyl-D-alanine => H+ + Phosphate + Undecaprenyl-diphospho-N-acetylmuramoyl-(N-acetylglucosamine)-L-alanyl-D-isoglutaminyl-L-lysyl-D-alanyl-D-alanine + ADP  (cytosol_0)
   Genes: AAA028G02_CDS_385 or AAA028G02_CDS_2191

4. UDP-N-acetylglucosamine-N-acetylmuramyl-(pentapeptide)pyrophosphoryl-undecaprenol N-acetylglucosamine transferase (rxn03408_c0), EC 2.4.1.227
   Undecaprenyl-diphospho-N-acetylmuramoyl-L-alanyl-D-glutamyl-meso-2-6-diaminopimeloyl-D-alanyl-D-alanine + UDP-N-acetylglucosamine <=> UDP + Undecaprenyl-diphospho-N-acetylmuramoyl--N-acetylglucosamine-L-ala-D-glu-meso-2-6-diaminopimeloyl-D-ala-D-ala  (cytosol_0)
   Genes: AAA028G02_CDS_2437